Xenobiotics metabolism in Klebsiella pneumoniae subsp pneumoniae KPNIH10
Subsystem of AGORA2 Klebsiella pneumoniae subsp pneumoniae KPNIH10, a genome-scale metabolic model of Klebsiella pneumoniae subsp pneumoniae KPNIH10, version 2.01. It holds 68 reactions and 59 genes.
Reactions are grouped by the subsystem they have in other AGORA2 strains.

reaction | equation | compartment | EC | gene rule | PMID
ACTNT: Atrazine: acetone transferase | 2 Atrazine + O2 ⇌ 2 Acetone + 2 Deisopropylatrazine | cytoplasm | - | WP_004151219.1 | -
DEAMO: Deethylatrazine monooxygenase | 2 Deethylatrazine + O2 ⇌ 2 Acetone + 2 Deisopropyldeethylatrazine | cytoplasm | - | WP_004151219.1 | -
DIPAMO: Deisopropylatrazine monooxygenase | 2 Deisopropylatrazine + O2 ⇌ 2 Acetaldehyde + 2 Deisopropyldeethylatrazine | cytoplasm | - | WP_004151219.1 | -
DEAMT: Atrazine: Deethylatrazine methyltransferase | 2 Atrazine + O2 ⇌ 2 Acetaldehyde + 2 Deethylatrazine | cytoplasm | - | WP_004151219.1 | -
FLAALDAT: fluoroacetaldehyde:L-threonine aldehydetransferase | Fluoroacetaldehyde + L-threonine ⇌ 4-Fluoro-L-threonine + Acetaldehyde | cytoplasm | - | WP_004149616.1 | -
APOR: alcophosphamide:NAD+ oxidoreductase | Aldophosphamide + H+ + NADH ⇌ Alcophosphamide + NAD+ | cytoplasm | - | WP_002901258.1 or KPNIH10_RS14430 or KPNIH10_RS13190 or WP_002886990.1 or WP_002901714.1 or WP_004151585.1 or KPNIH10_RS15275 or KPNIH10_RS25800 or WP_002904422.1 or KPNIH10_RS16250 or KPNIH10_RS02905 or WP_004151427.1 or KPNIH10_RS26640 or WP_004151164.1 | -
CBZALDDH: 2-carboxybenzaldehyde dehydrogenase | H2O + NAD+ + o-Formylbenzoic acid ⇌ 2 H+ + NADH + Phthalate | cytoplasm | - | KPNIH10_RS25445 or WP_002905425.1 or WP_002913227.1 or WP_002920570.1 or KPNIH10_RS13970 | -
HOHDNTH: 2-Hydroxy-6-oxo-6-(2-carboxyphenyl)-hexa-2,4-dienoate hydrolase | 2-Hydroxy-6-oxo-6-(2-carboxyphenyl)-hexa-2,4-dienoate + H2O ⇌ H+ + 2-Oxopent-4-enoate + Phthalate | cytoplasm | - | KPNIH10_RS21905 | -
HOAPHDBH: 2-Hydroxy-6-oxo-(2-aminophenyl)-hexa-2,4-dienoate benzoylhydrolase | 2-Hydroxy-6-oxo-(2-aminophenyl)-hexa-2,4-dienoate + H2O ⇌ anthranilate + H+ + 2-Oxopent-4-enoate | cytoplasm | - | KPNIH10_RS21905 | -
HOODAH: 2-Hydroxy-6-oxo-octa-2,4-dienoate acylhydrolase | 2-Hydroxy-6-oxo-octa-2,4-dienoate + H2O ⇌ H+ + 2-Oxopent-4-enoate + Propionate | cytoplasm | - | KPNIH10_RS21905 | -
CHAOR: Cyclohexylamine:oxygen oxidoreductase (deaminating) | Cyclohexylamine + H2O + O2 → Cyclohexanone + Hydrogen peroxide + Ammonium | cytoplasm | - | WP_002914076.1 or WP_004152217.1 or KPNIH10_RS20310 | -
HCHACHL: (1-Hydroxycyclohexan-1-yl)acetyl-CoA cyclohexanone-lyase | (1-Hydroxycyclohexan-1-yl)acetyl-CoA ⇌ Acetyl-CoA + Cyclohexanone + H+ | cytoplasm | - | WP_004151836.1 or KPNIH10_RS15790 | -
CHXNR: Cyclohexane Reductase (NADH) | Cyclohexane + H+ + NADH + O2 → Cyclohexanol + H2O + NAD+ | cytoplasm | - | WP_004151219.1 | -
CLBR: Chlorobenzene Reductase | H+ + Monochlorobenzene + NADH + O2 → 3-Chloro-cis-1,2-dihydroxycyclohexa-3,5-diene + NAD+ | cytoplasm | - | KPNIH10_RS09780 | -
CLPOR: cis-3-Chloro-2-propene-1-ol:NAD+ oxidoreductase | cis-3-Chloro-2-propene-1-ol + NAD+ ⇌ cis-3-Chloroallyl aldehyde + H+ + NADH | cytoplasm | - | WP_002901714.1 or WP_002886990.1 or KPNIH10_RS25800 or WP_004151585.1 or KPNIH10_RS15275 or WP_002901258.1 or KPNIH10_RS13190 or KPNIH10_RS14430 or WP_004151427.1 or KPNIH10_RS26640 or WP_004151164.1 or WP_002904422.1 or KPNIH10_RS16250 or KPNIH10_RS02905 | -
CSPRNAH: Cephalosporin-C acetylhdrolase | Cephalosporin C + H2O ⇌ Acetate + Deacetylcephalosporin C + H+ | cytoplasm | - | WP_002883417.1 | -
CZLOR: 9H-carbazole,NADH:oxygen oxidoreductase (2,3-hydroxylating) | Carbazole + H+ + NADH + O2 → 2-Aminobiphenyl-2,3-diol + NAD+ | cytoplasm | - | KPNIH10_RS09780 | -
DBDOR: Dibenzo-p-dioxin Reductase | Dibenzo-p-dioxin + NADH + O2 → NAD+ + 2,2,3-Trihydroxydiphenylether | cytoplasm | - | KPNIH10_RS09780 | -
DCAMT: Malonyl-CoA:3,4-dichloroaniline N-malonyltransferase | 3,4-Dichloroaniline + Malonyl-CoA ⇌ N-(3,4-Dichlorophenyl)-malonamate + CoA | cytoplasm | - | KPNIH10_RS14585 or WP_002906551.1 | -
DCBR: 1,4-Dichlorobenzene Reductase | 1,4-Dichlorobenzene + H+ + NADH + O2 → 3,6-Dichloro-cis-1,2-dihydroxycyclohexa-3,5-diene + NAD+ | cytoplasm | - | KPNIH10_RS09780 | -
DCMTHCL: Dichloromethane chloride-lyase (chloride-hydrolysing) | Dichloromethane + H2O ⇌ 2 Hydrochloric Acid + formaldehyde | cytoplasm | - | KPNIH10_RS23590 or KPNIH10_RS00825 or WP_002883383.1 | -
FALDOR: formaldehyde:NAD+ oxidoreductase (mycothiol-formylating) | formaldehyde + Mycothiol + NAD+ ⇌ H+ + NADH + S-Formylmycothiol | cytoplasm | - | KPNIH10_RS25445 or WP_002905425.1 or WP_002913227.1 or WP_002920570.1 or KPNIH10_RS13970 | -
DHFUAH: 5,6-dihydro-5-fluorouracil amidohydrolase | 5,6-Dihydro-5-fluorouracil + H2O ⇌ alpha-Fluoro-beta-ureidopropionic acid + H+ | cytoplasm | - | KPNIH10_RS28770 or KPNIH10_RS18585 or KPNIH10_RS13035 or KPNIH10_RS28830 | -
DNFR: Dibenzofuran Reductase | Dibenzofuran + H+ + NADH + O2 → NAD+ + 2,2,3-Trihydroxybiphenyl | cytoplasm | - | KPNIH10_RS09780 | -
DOFCAH: 5-deoxy-5-fluorocytidine aminohydrolase | 5-Deoxy-5-fluorocytidine + H2O + H+ ⇌ 5-Deoxy-5-fluorouridine + Ammonium | cytoplasm | - | KPNIH10_RS06420 | -
DOPZNAH: 2,5-Dioxopiperazine amidohydrolase | 2,5-Dioxopiperazine + H2O ⇌ Glycylglycine | cytoplasm | - | WP_002904788.1 | -
EBZNR: Ethylbenzene Reductase | Ethylbenzene + H+ + NADH + O2 → cis-1,2-Dihydro-3-ethylcatechol + NAD+ | cytoplasm | - | KPNIH10_RS09780 | -
FBENR: Fluorobenzene Reductase: NADPH | Fluorobenzene + H+ + NADH + O2 → 1-Fluorocyclohexadiene-cis,cis-1,2-diol + NAD+ | cytoplasm | - | KPNIH10_RS09780 | -
FBR: Fluorobenzene Reductase: NADH | Fluorobenzene + H+ + NADH + O2 → 4-Fluorocyclohexadiene-cis,cis-1,2-diol + NAD+ | cytoplasm | - | KPNIH10_RS09780 | -
FBSOR: 4-formylbenzenesulfonate:NAD+ oxidoreductase | 4-Sulfobenzaldehyde + H2O + NAD+ ⇌ 4-Sulfobenzoate + 2 H+ + NADH | cytoplasm | - | WP_004151217.1 | -
FDOUPT: ATP:5-fluorodeoxyuridine 5-phosphotransferase | 5-Fluorodeoxyuridine + ATP ⇌ 5-Fluorodeoxyuridine monophosphate + ADP | cytoplasm | - | WP_002915158.1 | -
FOR: fluorene,NADH:oxygen oxidoreductase | Diphenylenemethane + H+ + NADH + O2 → Diphenylene carbinol + H2O + NAD+ | cytoplasm | - | KPNIH10_RS09780 | -
FUDNPT: ATP:5-fluorouridine 5-phosphotransferase | 5-Fluorouridine + ATP ⇌ 5-Fluorouridine monophosphate + ADP | cytoplasm | - | KPNIH10_RS21780 or WP_004151082.1 | -
FUMNPRT: 5-fluorouridine monophosphate:diphosphate phospho-alpha-D-ribosyl-transferase | 5-Fluorouracil + H+ + 5-Phospho-alpha-D-ribose 1-diphosphate ⇌ 5-Fluorouridine monophosphate + Diphosphate | cytoplasm | - | KPNIH10_RS19015 or WP_002913213.1 | -
GEMPPT: ATP:guanidinoethyyl-methyl-phosphate phosphotransferase | ATP + Guanidinoethyl methyl phosphate ⇌ ADP + H+ + N-Phosphoguanidinoethyl methyl phosphate | cytoplasm | - | KPNIH10_RS19670 | -
HBZLFCL: 4-Hydroxybenzoylformate carboxy-lyase | 4-Hydroxybenzoylformate + H+ ⇌ 4-Hydroxybenzaldehyde (iJN746) + CO2 | cytoplasm | - | KPNIH10_RS09790 or KPNIH10_RS11070 | -
HMR_7038: Trichloroethanol:NAD+ Oxidoreductase | Chloral Hydrate + H+ + NADH → Trichloroethanol + H2O + NAD+ | cytoplasm | 1.1.1.1 | WP_002886990.1 or WP_002901714.1 or WP_004151585.1 or KPNIH10_RS15275 or KPNIH10_RS25800 or WP_002901258.1 or KPNIH10_RS14430 or KPNIH10_RS13190 or WP_004151427.1 or WP_004151164.1 or KPNIH10_RS26640 or KPNIH10_RS16250 or WP_002904422.1 or KPNIH10_RS02905 | -
HMSALDOR: 4-Hydroxymethylsalicylaldehyde: NAD+ Oxidoreductase | 2-Hydroxy-4-hydroxymethyl-benzaldehyde + H2O + NAD+ ⇌ 4-Hydroxymethylsalicylate + 2 H+ + NADH | cytoplasm | - | KPNIH10_RS25445 or WP_002905425.1 or KPNIH10_RS13970 or WP_002920570.1 or WP_002913227.1 | -
HNALDOR: 1-Hydroxy-2-naphthaldehyde: NAD+ Oxidoreductase | 1-Hydroxy-2-naphthaldehyde + H2O + NAD+ ⇌ 1-Hydroxy-2-naphthoate + 2 H+ + NADH | cytoplasm | - | KPNIH10_RS25445 or WP_002905425.1 or WP_002920570.1 or WP_002913227.1 or KPNIH10_RS13970 | -
HOCHCCOAH: 2-hydroxy-6-oxocyclohexane-1-carbonyl-CoA hydrolase (decyclizing) | 6-Oxo-2-hydroxycyclohexane-1-carboxyl-CoA + H2O ⇌ 3-Hydroxypimelyl-CoA + H+ | cytoplasm | - | KPNIH10_RS18435 or WP_004151123.1 | -
OCHCCOAH: 6-oxocyclohex-1-ene-1-carbonyl-CoA hydrolase (decyclizing) | 6-Ketoxycyclohex-1-ene-1-carboxyl-CoA + 2 H2O ⇌ 3-Hydroxypimelyl-CoA + H+ | cytoplasm | - | KPNIH10_RS21905 | -
HPTHOOR: 4-hydroxy-5-phenyltetrahydro-1,3-oxazin-2-one:NAD+ oxidoreductase | 4-Hydroxy-5-phenyltetrahydro-1,3-oxazin-2-one + NAD+ ⇌ 5-Phenyl-1,3-oxazinane-2,4-dione + H+ + NADH | cytoplasm | - | WP_002904422.1 or KPNIH10_RS16250 or KPNIH10_RS02905 or WP_004151427.1 or WP_004151164.1 or KPNIH10_RS26640 or WP_002901258.1 or KPNIH10_RS13190 or KPNIH10_RS14430 or WP_002886990.1 or WP_002901714.1 or KPNIH10_RS25800 or KPNIH10_RS15275 or WP_004151585.1 | -
IPBET: 3-Isopropylbut-3-enoyl-CoA thioesterase | 3-Isopropylbut-3-enoyl-CoA + H2O ⇌ 3-Isopropylbut-3-enoic acid + CoA + 2 H+ | cytoplasm | - | KPNIH10_RS18435 or WP_004151123.1 | -
IPBZOR: 4-isopropylbenzoate:oxygen 2,3-oxidoreductase | H+ + NADH + O2 + p-Cumate → cis-2,3-Dihydroxy-2,3-dihydro-p-cumate + NAD+ | cytoplasm | - | KPNIH10_RS09780 | -
IPOCHCCOAH: 4-Isopropenyl-2-oxy-cyclohexanecarboxyl-CoA Hydrolase | 4-Isopropenyl-2-ketocyclohexane-1-carboxyl-CoA + H2O ⇌ 3-Isopropenylpimelyl-CoA + H+ | cytoplasm | - | KPNIH10_RS21905 | -
KCHCCOAH: 2-Ketocyclohexane-1-carboxyl-CoA Hydrolase | 2-Oxocyclohexane-1-carbonyl-CoA + H2O ⇌ 2 H+ + Pimeloyl-CoA | cytoplasm | - | KPNIH10_RS18435 or WP_004151123.1 | -
MDOCPPT: ATP:5-methyldeoxycytidine-5-phosphate phosphotransferase | ATP + Deoxy-5-methylcytidylate ⇌ 5-Methyldeoxycytidine diphosphate + ADP | cytoplasm | - | WP_002889306.1 | -
MSALDOR: 3-Methylsalicylaldehyde: NAD+ Oxidoreductase | H2O + 2-Hydroxy-3-methylbenzaldehyde + NAD+ ⇌ 3-Methylsalicylate + 2 H+ + NADH | cytoplasm | - | WP_002920570.1 or WP_002913227.1 or KPNIH10_RS13970 or WP_002905425.1 or KPNIH10_RS25445 | -
NMCNRFOR: narbomycin,reduced ferredoxin:oxygen oxidoreductase (pikromycin-forming) | H+ + NADPH + Narbomycin + O2 → H2O + NADP+ + Pikromycin | cytoplasm | - | WP_004151384.1 | -
NPTHALDOR: 1-Naphthaldehyde: NAD+ Oxidoreductase | 1-Naphthaldehyde + H2O + NAD+ ⇌ alpha-Naphthoic acid + 2 H+ + NADH | cytoplasm | - | WP_002905425.1 or KPNIH10_RS25445 or WP_002920570.1 or WP_002913227.1 or KPNIH10_RS13970 | -
NTHTR: 1-Naphthoate Reductase | alpha-Naphthoic acid + H+ + NADH + O2 → cis-1,2-Dihydroxy-1,2-dihydro-8-carboxynaphthalene + NAD+ | cytoplasm | - | KPNIH10_RS09780 | -
NPTHLTOR: 2-Naphthaldehyde: NAD+ Oxidoreductase | 2-Naphthaldehyde + H2O + NAD+ ⇌ beta-Naphthoic acid + 2 H+ + NADH | cytoplasm | - | WP_002905425.1 or KPNIH10_RS25445 or WP_002920570.1 or KPNIH10_RS13970 or WP_002913227.1 | -
OHTCOTH: 6-Oxo-2-hydroxy-7-(4-chlorophenyl)-3,8,8-trichloroocta-2E,4E,7E-trienoate hydrolase | 6-Oxo-2-hydroxy-7-(4-chlorophenyl)-3,8,8-trichloroocta-2E,4E,7E- trienoate + H2O ⇌ 2-(4-Chlorophenyl)-3,3-dichloropropenoate + H+ + 2-Hydroxy-3-chloropenta-2,4-dienoate | cytoplasm | - | KPNIH10_RS21905 | -
OTLTR: o-Toluate Reductase | 2-Methylbenzoic acid + H+ + NADH + O2 → 1,2-Dihydroxy-6-methylcyclohexa-3,5-dienecarboxylate + NAD+ | cytoplasm | - | KPNIH10_RS09780 | -
PCNH: Penicillin hydrolase | H2O + Penicillin ⇌ H+ + Penicilloic acid | cytoplasm | - | KPNIH10_RS28830 or KPNIH10_RS18585 or KPNIH10_RS13035 or KPNIH10_RS28770 | -
PNCLNH: Penicillin G Hydrolase | H2O + Penicillin G → Benzylpenicilloic acid + H+ | cytoplasm | - | KPNIH10_RS18585 or KPNIH10_RS13035 or KPNIH10_RS28830 or KPNIH10_RS28770 | -
POXNH: Paraoxon Hydrolase | H2O + Paraoxon ⇌ 4-nitrophenolate + Diethylphosphoric acid + H+ | cytoplasm | - | WP_002923203.1 or KPNIH10_RS26860 | -
PTHNH: Parathion Hydrolase | H2O + Parathion ⇌ 4-nitrophenolate + Diethylthiophosphoric acid + H+ | cytoplasm | - | WP_002923203.1 or KPNIH10_RS26860 | -
PPDMCOR: 2-phenyl-1,3-propanediol monocarbamate:NAD+ oxidoreductase | 2-Phenyl-1,3-propanediol monocarbamate + NAD+ ⇌ 3-Carbamoyl-2-phenylpropionaldehyde + H+ + NADH | cytoplasm | - | WP_004151427.1 or KPNIH10_RS26640 or WP_004151164.1 or KPNIH10_RS16250 or WP_002904422.1 or KPNIH10_RS02905 or WP_002886990.1 or WP_002901714.1 or KPNIH10_RS25800 or KPNIH10_RS15275 or WP_004151585.1 or WP_002901258.1 or KPNIH10_RS13190 or KPNIH10_RS14430 | -
SOI: Styrene-oxide isomerase | Styrene oxide ⇌ phenylacetaldehyde | cytoplasm | - | WP_002915711.1 | -
STRNR: Styrene Reductase | H+ + NADH + O2 + Styrene → NAD+ + Styrene cis-glycol | cytoplasm | - | KPNIH10_RS09780 | -
TCLBR: 1,2,4-Trichlorobenzene Reductase | H+ + NADH + O2 + Trichlorobenzene A → NAD+ + 3,4,6-Trichloro-cis-1,2-dihydroxycyclohexa-3,5-diene | cytoplasm | - | KPNIH10_RS09780 | -
TCLPOR: trans-3-Chloro-2-propene-1-ol:NAD+ oxidoreductase | NAD+ + trans-3-Chloro-2-propene-1-ol ⇌ H+ + NADH + trans-3-Chloroallyl aldehyde | cytoplasm | - | WP_004151427.1 or KPNIH10_RS26640 or WP_004151164.1 or KPNIH10_RS16250 or WP_002904422.1 or KPNIH10_RS02905 or WP_002886990.1 or WP_002901714.1 or KPNIH10_RS25800 or KPNIH10_RS15275 or WP_004151585.1 or WP_002901258.1 or KPNIH10_RS13190 or KPNIH10_RS14430 | -
TFDXNOR: toluene, ferredoxin:oxygen oxidoreductase | Hydroxymethylbenzene|Phenylcarbinol|Phenylmethanol|Benzenemethanol|alpha-Hydroxytoluene|Benzyl alcohol + Oxidized ferredoxin + H2O ⇌ Reduced ferredoxin + O2 + Toluene | cytoplasm | - | WP_004151219.1 | -
TIMNPOR: 6-thioinosine 5-monophosphate:NAD+ oxidoreductase | 6-Thioinosine 5-monophosphate + H2O + NAD+ ⇌ 6-Thioxanthine 5-monophosphate + H+ + NADH | cytoplasm | - | WP_004151980.1 | -
TLNSOR: toluene-4-sulfonate,NADH:oxygen oxidoreductase (3,4-hydroxylating, sulfite-forming) | NADH + O2 + Toluene-4-sulfonate → 4-Methylcatechol + NAD+ + Sulfite | cytoplasm | - | KPNIH10_RS09780 | -
TLTR: Toluate Reductase | H+ + NADPH + O2 + Toluate → cis-1,2-Dihydroxy-4-methylcyclohexa-3,5-diene-1-carboxylate + NADP+ | cytoplasm | - | KPNIH10_RS09780 | -
VMCNPT: ATP:viomycin O-phosphotransferase | ATP + Viomycin ⇌ ADP + H+ + O-Phosphoviomycin | cytoplasm | - | KPNIH10_RS01470 or WP_002884819.1 | -